One subsystem of AGORA2 Staphylococcus epidermidis VCU127, a genome-scale metabolic model of Staphylococcus epidermidis VCU127, version 2.01: 11 reactions and 12 genes.

1. ATP:2-deoxy-5-hydroxymethylcytidine-5-diphosphate phosphotransferase
   2-Deoxy-5-hydroxymethylcytidine-5-diphosphate + ATP <-> 2-Deoxy-5-hydroxymethylcytidine-5-triphosphate + ADP  (cytosol)
   Genes: ndk

2. Cytidine Deaminase, EC 3.5.4.5
   Cytidine + H2O + H+ -> Ammonium + Uridine  (cytosol)
   Genes: (SEVCU127_RS04560 or cdd) or SEVCU127_RS02480
   Rhea 16072; KEGG R01878; MetaNetX MNXR97039

3. dCTP aminohydrolase (dUMP-forming)
   dCTP + 2 H2O -> dUMP + Ammonium + Diphosphate  (cytosol)
   Genes: cdd or SEVCU127_RS04560
   MetaNetX MNXR93919

4. Deoxycytidine Deaminase, EC 3.5.4.5
   Deoxycytidine + H2O + H+ -> Deoxyuridine + Ammonium  (cytosol)
   Genes: (cdd or SEVCU127_RS04560) or SEVCU127_RS02480
   Rhea 13436; KEGG R02485; MetaNetX MNXR97207

5. Dihydropyrimidinase (5, 6-Dihydrouracil), EC 3.5.2.2
   5,6-dihydrouracil + H2O -> N-carbamoyl-beta-alaninate + H+  (cytosol)
   Genes: SEVCU127_RS00190 or SEVCU127_RS00995
   Rhea 16124; KEGG R02269; MetaNetX MNXR97432

6. DUTP Diphosphatase, EC 3.6.1.-, 3.6.1.23, 3.6.1.9
   dUTP + H2O -> dUMP + H+ + Diphosphate  (cytosol)
   Genes: SEVCU127_RS07645 or EQW00_RS10365
   Rhea 10251; KEGG R02100; MetaNetX MNXR97822

7. 5, 6-Dihydrouracil:NAD+ Oxidoreductase, EC 1.3.1.1
   5,6-dihydrouracil + NAD+ -> H+ + NADH + uracil  (cytosol)
   Genes: SEVCU127_RS05930 or EQW00_RS07430
   MetaNetX MNXR5810

8. 5, 6-Dihydrothymine:NAD+ Oxidoreductase, EC 1.3.1.1
   H+ + NADH + Thymine -> 5,6-dihydrothymine + NAD+  (cytosol)
   Genes: EQW00_RS07430 or SEVCU127_RS05930
   KEGG R01414; MetaNetX MNXR105323

9. Dihydropyrimidinase (Dihydrothymine), EC 3.5.2.2
   5,6-dihydrothymine + H2O -> 3-Ureidoisobutyrate + H+  (cytosol)
   Genes: SEVCU127_RS00190 or SEVCU127_RS00995
   MetaNetX MNXR97433

10. ATP:Deoxycitidine 5-Phosphotransferase, EC 2.7.1.74
   ATP + Deoxycytidine -> ADP + dCMP + H+  (cytosol)
   Genes: EQW00_RS11010
   MetaNetX MNXR1459

11. dCMP deaminase irreversible
   dCMP + H2O + H+ -> dUMP + Ammonium  (cytosol)
   Genes: SEVCU127_RS04460

Subsystem: Pyrimidine catabolism